One subsystem of AGORA2 Clostridium sp D5, a genome-scale metabolic model of Clostridium sp D5, version 2.01: 23 reactions and 22 genes.

1. (R)-2,3-Dihydroxy-3-methylpentanoate:NADP+ oxidoreductase, EC 1.1.1.86
   (R)-2,3-Dihydroxy-3-methylpentanoate + NADP+ ⇌ (R)-3-Hydroxy-3-methyl-2-oxopentanoate + H+ + NADPH  (cytosol)
   Genes: HMPREF0240_RS22300
   MetaNetX MNXR83171

2. (S)-2-Aceto-2-hydroxybutanoate isomerase, EC 1.1.1.86, 5.4.99.3
   (S)-2-Aceto-2-hydroxybutanoate ⇌ (R)-3-Hydroxy-3-methyl-2-oxopentanoate  (cytosol)
   Genes: HMPREF0240_RS22300
   MetaNetX MNXR76597

3. dihydroxy-acid dehydratase (2,3-dihydroxy-3-methylbutanoate), EC 4.2.1.9
   (R)-2,3-Dihydroxy-3-methylbutanoate → 3-methyl-2-oxobutanoate + H2O  (cytosol)
   Genes: HMPREF0240_RS14390 or HMPREF0240_RS07395
   MetaNetX MNXR68691

4. 3-methyl-2-oxobutanoate synthase, EC 2.3.3.13, 4.1.3.12
   3-Carboxy-3-hydroxy-4-methylpentanoate + CoA + H+ ⇌ 3-methyl-2-oxobutanoate + Acetyl-CoA + H2O  (cytosol)
   Genes: HMPREF0240_RS03200 or HMPREF0240_RS03025 or HMPREF0240_RS22965 or HMPREF0240_RS03085 or HMPREF0240_RS03265
   MetaNetX MNXR3135

5. Valine Transaminase, EC 2.6.1.42, 2.6.1.6
   2-Oxoglutarate + L-valine ⇌ 3-methyl-2-oxobutanoate + L-glutamate  (cytosol)
   Genes: HMPREF0240_RS05420
   KEGG R01214; MetaNetX MNXR96230

6. Isoleucine Transaminase, EC 2.6.1.42
   2-Oxoglutarate + L-isoleucine ⇌ 3-methyl-2-oxopentanoate + L-glutamate  (cytosol)
   Genes: HMPREF0240_RS05420
   Rhea 24804; KEGG R02199; MetaNetX MNXR96228

7. 2-oxoisovalerate dehydrogenase (acylating; 3-methyl-2-oxopentanoate), EC 1.2.1.25
   3-methyl-2-oxopentanoate + CoA + NAD+ → 2-methylbutanoyl-CoA(4-) + CO2 + NADH  (cytosol)
   MetaNetX MNXR79602

8. Leucine Transaminase, EC 2.6.1.42, 2.6.1.6, 2.6.1.67
   2-Oxoglutarate + L-leucine ⇌ 4-methyl-2-oxopentanoate + L-glutamate  (cytosol)
   Genes: HMPREF0240_RS05420
   Rhea 18324; KEGG R01090; MetaNetX MNXR96229

9. 2-oxoisovalerate dehydrogenase (acylating; 4-methyl-2-oxopentaoate), EC 1.2.1.25
   4-methyl-2-oxopentanoate + CoA + NAD+ ⇌ CO2 + Isovaleryl-CoA + NADH  (cytosol)
   MetaNetX MNXR3955

10. Dihydroxy-acid dehydratase (2,3-dihydroxy-3-methylpentanoate), EC 4.2.1.9
   (R)-2,3-Dihydroxy-3-methylpentanoate → 3-methyl-2-oxopentanoate + H2O  (cytosol)
   Genes: HMPREF0240_RS14390 or HMPREF0240_RS07395
   MetaNetX MNXR79704

11. 3-isopropylmalate dehydrogenase (EC 1.1.1.85)
   3-Carboxy-2-hydroxy-4-methylpentanoate + NAD+ ⇌ 3-Carboxy-4-methyl-2-oxopentanoate + H+ + NADH  (cytosol)
   Genes: HMPREF0240_RS14385
   MetaNetX MNXR3132

12. 3-isopropylmalate dehydratase, EC 4.2.1.33
   3-Carboxy-2-hydroxy-4-methylpentanoate ⇌ 2-Isopropylmaleate + H2O  (cytosol)
   Genes: HMPREF0240_RS07385 or HMPREF0240_RS07380 or (HMPREF0240_RS07380 and HMPREF0240_RS07385)
   MetaNetX MNXR3134

13. 2-isopropylmalate hydratase, EC 4.2.1.33
   2-Isopropylmaleate + H2O ⇌ 3-Carboxy-3-hydroxy-4-methylpentanoate  (cytosol)
   Genes: HMPREF0240_RS07385 or HMPREF0240_RS07380 or (HMPREF0240_RS07380 and HMPREF0240_RS07385)
   MetaNetX MNXR3133

14. ketol-acid reductoisomerase (2,3-dihydroxy-3-methylbutanoate), EC 1.1.1.86
   (R)-2,3-Dihydroxy-3-methylbutanoate + NADP+ ⇌ (S)-2-Acetolactate + H+ + NADPH  (cytosol)
   Genes: HMPREF0240_RS22300
   MetaNetX MNXR69294

15. 2-Acetolactate pyruvate-lyase (carboxylating), EC 2.2.1.6
   (S)-2-Acetolactate + Thiamine diphosphate ⇌ Hydroxy ethyl Thiamin diphosphate + Pyruvate  (cytosol)
   Genes: (HMPREF0240_RS22295 or HMPREF0240_RS05415) and (HMPREF0240_RS14395 or HMPREF0240_RS05410)
   MetaNetX MNXR70454

16. (S)-2-Aceto-2-hydroxybutanoate pyruvate-lyase (carboxylating), EC 2.2.1.6
   2-Oxobutanoate + Hydroxy ethyl Thiamin diphosphate ⇌ (S)-2-Aceto-2-hydroxybutanoate + Thiamine diphosphate  (cytosol)
   Genes: (HMPREF0240_RS22295 or HMPREF0240_RS05415) and (HMPREF0240_RS05410 or HMPREF0240_RS14395)
   MetaNetX MNXR79679

17. pyruvatethiamin diphosphate acetaldehydetransferase, EC 2.2.1.6
   H+ + Pyruvate + Thiamine diphosphate → CO2 + Hydroxy ethyl Thiamin diphosphate  (cytosol)
   Genes: (HMPREF0240_RS05410 or HMPREF0240_RS14395) and (HMPREF0240_RS05415 or HMPREF0240_RS22295)
   MetaNetX MNXR73600

18. (S)-2-Acetolactate isomerase, EC 5.4.99.3, 1.1.1.86
   (S)-2-Acetolactate ⇌ 2-Oxo-3-hydroxyisovalerate  (cytosol)
   Genes: HMPREF0240_RS22300
   MetaNetX MNXR74397

19. ketol-acid reductoisomerase (2,3-dihydroxy-3-methylbutanoate), EC 1.1.1.86
   (R)-2,3-Dihydroxy-3-methylbutanoate + NADP+ ⇌ 2-Oxo-3-hydroxyisovalerate + H+ + NADPH  (cytosol)
   Genes: HMPREF0240_RS22300
   MetaNetX MNXR74267

20. 2-Methylacetyl-CoA thiolase, EC 2.3.1.16
   2-methylacetoacetyl-CoA(4-) + CoA → Acetyl-CoA + Propanoyl-CoA  (cytosol)
   Genes: HMPREF0240_RS07220 or HMPREF0240_RS11095 or HMPREF0240_RS10710
   MetaNetX MNXR342

21. methylmalonate-semialdehyde dehydrogenase, EC 1.2.1.27
   2-methyl-3-oxopropanoate + CoA + NAD+ → CO2 + NADH + Propanoyl-CoA  (cytosol)
   Genes: HMPREF0240_RS09765 or HMPREF0240_RS01740
   MetaNetX MNXR3609

22. methylmalonate-semialdehyde dehydrogenase (propanol), EC 1.2.1.27
   CoA + NAD+ + Propanal → H+ + NADH + Propanoyl-CoA  (cytosol)
   Genes: HMPREF0240_RS12970
   MetaNetX MNXR3606

23. methylmalonate-semialdehyde dehydrogenase (malonic semialdehyde), EC 1.2.1.27
   CoA + 3-oxopropanoate + NAD+ → Acetyl-CoA + CO2 + NADH  (cytosol)
   Genes: HMPREF0240_RS09765 or HMPREF0240_RS01740
   MetaNetX MNXR3607

Genes: HMPREF0240_RS22300, HMPREF0240_RS03200, HMPREF0240_RS03025, HMPREF0240_RS22965, HMPREF0240_RS03085, HMPREF0240_RS03265, HMPREF0240_RS22295, HMPREF0240_RS05415, HMPREF0240_RS05410, HMPREF0240_RS14395, HMPREF0240_RS14390, HMPREF0240_RS07395, HMPREF0240_RS05420, HMPREF0240_RS14385, HMPREF0240_RS07385, HMPREF0240_RS07380, HMPREF0240_RS07220, HMPREF0240_RS11095, HMPREF0240_RS10710, HMPREF0240_RS09765, HMPREF0240_RS01740, HMPREF0240_RS12970

Subsystem: Valine, leucine, and isoleucine metabolism